Sphingoglycolipid metabolism in Saccharomyces cerevisiae S288C
Subsystem of Model Exported from COBRA Toolbox (hongzhonglu/yeast_GEM_multi_omics_analysis), a genome-scale metabolic model of Saccharomyces cerevisiae S288C. It holds 91 reactions and 6 genes.

1. IPC synthase (PI (1-16:0, 2-16:1) ceramide-1 (C24))
   ceramide-1 (C24) + 1-phosphatidyl-1D-myo-inositol (1-16:0, 2-16:1) -> inositol-P-ceramide A (C24) + diglyceride (1-16:0, 2-16:1)  (cytoplasm)
   Genes: KEI1 [YDR367W] and AUR1 [YKL004W]

2. MIPC synthase
   GDP-alpha-D-mannose + inositol-P-ceramide A (C24) -> GDP + H+ + mannosylinositol phosphorylceramide A (C24)  (cytoplasm)
   Genes: (CSG2 [YBR036C] and CSH1 [YBR161W]) or (CSG2 [YBR036C] and SUR1 [YPL057C])
   Note: model.S(604,597) curated (PR #222)

3. inositolphosphotransferase (PI (1-18:0, 2-18:1) MIPC-A (C24))
   mannosylinositol phosphorylceramide A (C24) + 1-phosphatidyl-1D-myo-inositol (1-18:0, 2-18:1) -> inositol phosphomannosylinositol phosphoceramide A (C24) + diglyceride (1-18:0, 2-18:1)  (cytoplasm)
   Genes: IPT1 [YDR072C]

4. IPC synthase (PI (1-16:1, 2-16:1) ceramide-1 (C24))
   ceramide-1 (C24) + 1-phosphatidyl-1D-myo-inositol (1-16:1, 2-16:1) -> inositol-P-ceramide A (C24) + diglyceride (1-16:1, 2-16:1)  (cytoplasm)
   Genes: KEI1 [YDR367W] and AUR1 [YKL004W]

5. IPC synthase (PI (1-18:0, 2-16:1) ceramide-1 (C24))
   ceramide-1 (C24) + 1-phosphatidyl-1D-myo-inositol (1-18:0, 2-16:1) -> inositol-P-ceramide A (C24) + diglyceride (1-18:0, 2-16:1)  (cytoplasm)
   Genes: KEI1 [YDR367W] and AUR1 [YKL004W]

6. IPC synthase (PI (1-18:1, 2-16:1) ceramide-1 (C24))
   ceramide-1 (C24) + 1-phosphatidyl-1D-myo-inositol (1-18:1, 2-16:1) -> inositol-P-ceramide A (C24) + diglyceride (1-18:1, 2-16:1)  (cytoplasm)
   Genes: KEI1 [YDR367W] and AUR1 [YKL004W]

7. IPC synthase (PI (1-16:0, 2-18:1) ceramide-1 (C24))
   ceramide-1 (C24) + 1-phosphatidyl-1D-myo-inositol (1-16:0, 2-18:1) -> inositol-P-ceramide A (C24) + diglyceride (1-16:0, 2-18:1)  (cytoplasm)
   Genes: KEI1 [YDR367W] and AUR1 [YKL004W]

8. IPC synthase (PI (1-16:1, 2-18:1) ceramide-1 (C24))
   ceramide-1 (C24) + 1-phosphatidyl-1D-myo-inositol (1-16:1, 2-18:1) -> inositol-P-ceramide A (C24) + diglyceride (1-16:1, 2-18:1)  (cytoplasm)
   Genes: KEI1 [YDR367W] and AUR1 [YKL004W]

9. IPC synthase (PI (1-18:0, 2-18:1) ceramide-1 (C24))
   ceramide-1 (C24) + 1-phosphatidyl-1D-myo-inositol (1-18:0, 2-18:1) -> inositol-P-ceramide A (C24) + diglyceride (1-18:0, 2-18:1)  (cytoplasm)
   Genes: KEI1 [YDR367W] and AUR1 [YKL004W]

10. IPC synthase (PI (1-18:1, 2-18:1) ceramide-1 (C24))
   ceramide-1 (C24) + 1-phosphatidyl-1D-myo-inositol (1-18:1, 2-18:1) -> inositol-P-ceramide A (C24) + diglyceride (1-18:1, 2-18:1)  (cytoplasm)
   Genes: KEI1 [YDR367W] and AUR1 [YKL004W]

11. IPC synthase (PI (1-16:0, 2-16:1) ceramide-1 (C26))
   ceramide-1 (C26) + 1-phosphatidyl-1D-myo-inositol (1-16:0, 2-16:1) -> inositol-P-ceramide A (C26) + diglyceride (1-16:0, 2-16:1)  (cytoplasm)
   Genes: KEI1 [YDR367W] and AUR1 [YKL004W]

12. MIPC synthase
   GDP-alpha-D-mannose + inositol-P-ceramide A (C26) -> GDP + H+ + mannosylinositol phosphorylceramide A (C26)  (cytoplasm)
   Genes: (CSG2 [YBR036C] and CSH1 [YBR161W]) or (CSG2 [YBR036C] and SUR1 [YPL057C])
   Note: model.S(604,598) curated (PR #222)

13. IPC synthase (PI (1-16:1, 2-16:1) ceramide-1 (C26))
   ceramide-1 (C26) + 1-phosphatidyl-1D-myo-inositol (1-16:1, 2-16:1) -> inositol-P-ceramide A (C26) + diglyceride (1-16:1, 2-16:1)  (cytoplasm)
   Genes: KEI1 [YDR367W] and AUR1 [YKL004W]

14. IPC synthase (PI (1-18:0, 2-16:1) ceramide-1 (C26))
   ceramide-1 (C26) + 1-phosphatidyl-1D-myo-inositol (1-18:0, 2-16:1) -> inositol-P-ceramide A (C26) + diglyceride (1-18:0, 2-16:1)  (cytoplasm)
   Genes: KEI1 [YDR367W] and AUR1 [YKL004W]

15. IPC synthase (PI (1-18:1, 2-16:1) ceramide-1 (C26))
   ceramide-1 (C26) + 1-phosphatidyl-1D-myo-inositol (1-18:1, 2-16:1) -> inositol-P-ceramide A (C26) + diglyceride (1-18:1, 2-16:1)  (cytoplasm)
   Genes: KEI1 [YDR367W] and AUR1 [YKL004W]

16. IPC synthase (PI (1-16:0, 2-18:1) ceramide-1 (C26))
   ceramide-1 (C26) + 1-phosphatidyl-1D-myo-inositol (1-16:0, 2-18:1) -> inositol-P-ceramide A (C26) + diglyceride (1-16:0, 2-18:1)  (cytoplasm)
   Genes: KEI1 [YDR367W] and AUR1 [YKL004W]

17. IPC synthase (PI (1-16:1, 2-18:1) ceramide-1 (C26))
   ceramide-1 (C26) + 1-phosphatidyl-1D-myo-inositol (1-16:1, 2-18:1) -> inositol-P-ceramide A (C26) + diglyceride (1-16:1, 2-18:1)  (cytoplasm)
   Genes: KEI1 [YDR367W] and AUR1 [YKL004W]

18. IPC synthase (PI (1-18:0, 2-18:1) ceramide-1 (C26))
   ceramide-1 (C26) + 1-phosphatidyl-1D-myo-inositol (1-18:0, 2-18:1) -> inositol-P-ceramide A (C26) + diglyceride (1-18:0, 2-18:1)  (cytoplasm)
   Genes: KEI1 [YDR367W] and AUR1 [YKL004W]

19. IPC synthase (PI (1-18:1, 2-18:1) ceramide-1 (C26))
   ceramide-1 (C26) + 1-phosphatidyl-1D-myo-inositol (1-18:1, 2-18:1) -> inositol-P-ceramide A (C26) + diglyceride (1-18:1, 2-18:1)  (cytoplasm)
   Genes: KEI1 [YDR367W] and AUR1 [YKL004W]

20. IPC synthase (PI (1-16:0, 2-16:1) ceramide-2' (C24))
   ceramide-2' (C24) + 1-phosphatidyl-1D-myo-inositol (1-16:0, 2-16:1) -> inositol-P-ceramide B' (C24) + diglyceride (1-16:0, 2-16:1)  (cytoplasm)
   Genes: KEI1 [YDR367W] and AUR1 [YKL004W]

21. MIPC synthase
   GDP-alpha-D-mannose + inositol-P-ceramide B' (C24) -> GDP + H+ + mannosylinositol phosphorylceramide B' (C24)  (cytoplasm)
   Genes: (CSG2 [YBR036C] and CSH1 [YBR161W]) or (CSG2 [YBR036C] and SUR1 [YPL057C])
   Note: model.S(604,599) curated (PR #222)

22. IPC synthase (PI (1-16:1, 2-16:1) ceramide-2' (C24))
   ceramide-2' (C24) + 1-phosphatidyl-1D-myo-inositol (1-16:1, 2-16:1) -> inositol-P-ceramide B' (C24) + diglyceride (1-16:1, 2-16:1)  (cytoplasm)
   Genes: KEI1 [YDR367W] and AUR1 [YKL004W]

23. IPC synthase (PI (1-18:0, 2-16:1) ceramide-2' (C24))
   ceramide-2' (C24) + 1-phosphatidyl-1D-myo-inositol (1-18:0, 2-16:1) -> inositol-P-ceramide B' (C24) + diglyceride (1-18:0, 2-16:1)  (cytoplasm)
   Genes: KEI1 [YDR367W] and AUR1 [YKL004W]

24. IPC synthase (PI (1-18:1, 2-16:1) ceramide-2' (C24))
   ceramide-2' (C24) + 1-phosphatidyl-1D-myo-inositol (1-18:1, 2-16:1) -> inositol-P-ceramide B' (C24) + diglyceride (1-18:1, 2-16:1)  (cytoplasm)
   Genes: KEI1 [YDR367W] and AUR1 [YKL004W]

25. IPC synthase (PI (1-16:0, 2-18:1) ceramide-2' (C24))
   ceramide-2' (C24) + 1-phosphatidyl-1D-myo-inositol (1-16:0, 2-18:1) -> inositol-P-ceramide B' (C24) + diglyceride (1-16:0, 2-18:1)  (cytoplasm)
   Genes: KEI1 [YDR367W] and AUR1 [YKL004W]

26. IPC synthase (PI (1-16:1, 2-18:1) ceramide-2' (C24))
   ceramide-2' (C24) + 1-phosphatidyl-1D-myo-inositol (1-16:1, 2-18:1) -> inositol-P-ceramide B' (C24) + diglyceride (1-16:1, 2-18:1)  (cytoplasm)
   Genes: KEI1 [YDR367W] and AUR1 [YKL004W]

27. IPC synthase (PI (1-18:0, 2-18:1) ceramide-2' (C24))
   ceramide-2' (C24) + 1-phosphatidyl-1D-myo-inositol (1-18:0, 2-18:1) -> inositol-P-ceramide B' (C24) + diglyceride (1-18:0, 2-18:1)  (cytoplasm)
   Genes: KEI1 [YDR367W] and AUR1 [YKL004W]

28. IPC synthase (PI (1-18:1, 2-18:1) ceramide-2' (C24))
   ceramide-2' (C24) + 1-phosphatidyl-1D-myo-inositol (1-18:1, 2-18:1) -> inositol-P-ceramide B' (C24) + diglyceride (1-18:1, 2-18:1)  (cytoplasm)
   Genes: KEI1 [YDR367W] and AUR1 [YKL004W]

29. IPC synthase (PI (1-16:0, 2-16:1) ceramide-2' (C26))
   ceramide-2' (C26) + 1-phosphatidyl-1D-myo-inositol (1-16:0, 2-16:1) -> inositol-P-ceramide B' (C26) + diglyceride (1-16:0, 2-16:1)  (cytoplasm)
   Genes: KEI1 [YDR367W] and AUR1 [YKL004W]

30. MIPC synthase
   GDP-alpha-D-mannose + inositol-P-ceramide B' (C26) -> GDP + H+ + mannosylinositol phosphorylceramide B' (C26)  (cytoplasm)
   Genes: (CSG2 [YBR036C] and CSH1 [YBR161W]) or (CSG2 [YBR036C] and SUR1 [YPL057C])
   Note: model.S(604,600) curated (PR #222)

31. IPC synthase (PI (1-16:1, 2-16:1) ceramide-2' (C26))
   ceramide-2' (C26) + 1-phosphatidyl-1D-myo-inositol (1-16:1, 2-16:1) -> inositol-P-ceramide B' (C26) + diglyceride (1-16:1, 2-16:1)  (cytoplasm)
   Genes: KEI1 [YDR367W] and AUR1 [YKL004W]

32. IPC synthase (PI (1-18:0, 2-16:1) ceramide-2' (C26))
   ceramide-2' (C26) + 1-phosphatidyl-1D-myo-inositol (1-18:0, 2-16:1) -> inositol-P-ceramide B' (C26) + diglyceride (1-18:0, 2-16:1)  (cytoplasm)
   Genes: KEI1 [YDR367W] and AUR1 [YKL004W]

33. IPC synthase (PI (1-18:1, 2-16:1) ceramide-2' (C26))
   ceramide-2' (C26) + 1-phosphatidyl-1D-myo-inositol (1-18:1, 2-16:1) -> inositol-P-ceramide B' (C26) + diglyceride (1-18:1, 2-16:1)  (cytoplasm)
   Genes: KEI1 [YDR367W] and AUR1 [YKL004W]

34. IPC synthase (PI (1-16:0, 2-18:1) ceramide-2' (C26))
   ceramide-2' (C26) + 1-phosphatidyl-1D-myo-inositol (1-16:0, 2-18:1) -> inositol-P-ceramide B' (C26) + diglyceride (1-16:0, 2-18:1)  (cytoplasm)
   Genes: KEI1 [YDR367W] and AUR1 [YKL004W]

35. IPC synthase (PI (1-16:1, 2-18:1) ceramide-2' (C26))
   ceramide-2' (C26) + 1-phosphatidyl-1D-myo-inositol (1-16:1, 2-18:1) -> inositol-P-ceramide B' (C26) + diglyceride (1-16:1, 2-18:1)  (cytoplasm)
   Genes: KEI1 [YDR367W] and AUR1 [YKL004W]

36. IPC synthase (PI (1-18:0, 2-18:1) ceramide-2' (C26))
   ceramide-2' (C26) + 1-phosphatidyl-1D-myo-inositol (1-18:0, 2-18:1) -> inositol-P-ceramide B' (C26) + diglyceride (1-18:0, 2-18:1)  (cytoplasm)
   Genes: KEI1 [YDR367W] and AUR1 [YKL004W]

37. IPC synthase (PI (1-18:1, 2-18:1) ceramide-2' (C26))
   ceramide-2' (C26) + 1-phosphatidyl-1D-myo-inositol (1-18:1, 2-18:1) -> inositol-P-ceramide B' (C26) + diglyceride (1-18:1, 2-18:1)  (cytoplasm)
   Genes: KEI1 [YDR367W] and AUR1 [YKL004W]

38. IPC synthase (PI (1-16:0, 2-16:1) ceramide-2 (C24))
   ceramide-2 (C24) + 1-phosphatidyl-1D-myo-inositol (1-16:0, 2-16:1) -> inositol-P-ceramide B (C24) + diglyceride (1-16:0, 2-16:1)  (cytoplasm)
   Genes: KEI1 [YDR367W] and AUR1 [YKL004W]

39. MIPC synthase
   GDP-alpha-D-mannose + inositol-P-ceramide B (C24) -> GDP + H+ + mannosylinositol phosphorylceramide B (C24)  (cytoplasm)
   Genes: (CSG2 [YBR036C] and CSH1 [YBR161W]) or (CSG2 [YBR036C] and SUR1 [YPL057C])
   Note: model.S(604,601) curated (PR #222)

40. IPC synthase (PI (1-16:1, 2-16:1) ceramide-2 (C24))
   ceramide-2 (C24) + 1-phosphatidyl-1D-myo-inositol (1-16:1, 2-16:1) -> inositol-P-ceramide B (C24) + diglyceride (1-16:1, 2-16:1)  (cytoplasm)
   Genes: KEI1 [YDR367W] and AUR1 [YKL004W]

41. IPC synthase (PI (1-18:0, 2-16:1) ceramide-2 (C24))
   ceramide-2 (C24) + 1-phosphatidyl-1D-myo-inositol (1-18:0, 2-16:1) -> inositol-P-ceramide B (C24) + diglyceride (1-18:0, 2-16:1)  (cytoplasm)
   Genes: KEI1 [YDR367W] and AUR1 [YKL004W]

42. IPC synthase (PI (1-18:1, 2-16:1) ceramide-2 (C24))
   ceramide-2 (C24) + 1-phosphatidyl-1D-myo-inositol (1-18:1, 2-16:1) -> inositol-P-ceramide B (C24) + diglyceride (1-18:1, 2-16:1)  (cytoplasm)
   Genes: KEI1 [YDR367W] and AUR1 [YKL004W]

43. IPC synthase (PI (1-16:0, 2-18:1) ceramide-2 (C24))
   ceramide-2 (C24) + 1-phosphatidyl-1D-myo-inositol (1-16:0, 2-18:1) -> inositol-P-ceramide B (C24) + diglyceride (1-16:0, 2-18:1)  (cytoplasm)
   Genes: KEI1 [YDR367W] and AUR1 [YKL004W]

44. IPC synthase (PI (1-16:1, 2-18:1) ceramide-2 (C24))
   ceramide-2 (C24) + 1-phosphatidyl-1D-myo-inositol (1-16:1, 2-18:1) -> inositol-P-ceramide B (C24) + diglyceride (1-16:1, 2-18:1)  (cytoplasm)
   Genes: KEI1 [YDR367W] and AUR1 [YKL004W]

45. IPC synthase (PI (1-18:0, 2-18:1) ceramide-2 (C24))
   ceramide-2 (C24) + 1-phosphatidyl-1D-myo-inositol (1-18:0, 2-18:1) -> inositol-P-ceramide B (C24) + diglyceride (1-18:0, 2-18:1)  (cytoplasm)
   Genes: KEI1 [YDR367W] and AUR1 [YKL004W]

46. IPC synthase (PI (1-18:1, 2-18:1) ceramide-2 (C24))
   ceramide-2 (C24) + 1-phosphatidyl-1D-myo-inositol (1-18:1, 2-18:1) -> inositol-P-ceramide B (C24) + diglyceride (1-18:1, 2-18:1)  (cytoplasm)
   Genes: KEI1 [YDR367W] and AUR1 [YKL004W]

47. IPC synthase (PI (1-16:0, 2-16:1) ceramide-2 (C26))
   ceramide-2 (C26) + 1-phosphatidyl-1D-myo-inositol (1-16:0, 2-16:1) -> inositol-P-ceramide B (C26) + diglyceride (1-16:0, 2-16:1)  (cytoplasm)
   Genes: KEI1 [YDR367W] and AUR1 [YKL004W]

48. MIPC synthase
   GDP-alpha-D-mannose + inositol-P-ceramide B (C26) -> GDP + H+ + mannosylinositol phosphorylceramide B (C26)  (cytoplasm)
   Genes: (CSG2 [YBR036C] and CSH1 [YBR161W]) or (CSG2 [YBR036C] and SUR1 [YPL057C])
   Note: model.S(604,602) curated (PR #222)

49. IPC synthase (PI (1-16:1, 2-16:1) ceramide-2 (C26))
   ceramide-2 (C26) + 1-phosphatidyl-1D-myo-inositol (1-16:1, 2-16:1) -> inositol-P-ceramide B (C26) + diglyceride (1-16:1, 2-16:1)  (cytoplasm)
   Genes: KEI1 [YDR367W] and AUR1 [YKL004W]

50. IPC synthase (PI (1-18:0, 2-16:1) ceramide-2 (C26))
   ceramide-2 (C26) + 1-phosphatidyl-1D-myo-inositol (1-18:0, 2-16:1) -> inositol-P-ceramide B (C26) + diglyceride (1-18:0, 2-16:1)  (cytoplasm)
   Genes: KEI1 [YDR367W] and AUR1 [YKL004W]

51. IPC synthase (PI (1-18:1, 2-16:1) ceramide-2 (C26))
   ceramide-2 (C26) + 1-phosphatidyl-1D-myo-inositol (1-18:1, 2-16:1) -> inositol-P-ceramide B (C26) + diglyceride (1-18:1, 2-16:1)  (cytoplasm)
   Genes: KEI1 [YDR367W] and AUR1 [YKL004W]

52. IPC synthase (PI (1-16:0, 2-18:1) ceramide-2 (C26))
   ceramide-2 (C26) + 1-phosphatidyl-1D-myo-inositol (1-16:0, 2-18:1) -> inositol-P-ceramide B (C26) + diglyceride (1-16:0, 2-18:1)  (cytoplasm)
   Genes: KEI1 [YDR367W] and AUR1 [YKL004W]

53. IPC synthase (PI (1-16:1, 2-18:1) ceramide-2 (C26))
   ceramide-2 (C26) + 1-phosphatidyl-1D-myo-inositol (1-16:1, 2-18:1) -> inositol-P-ceramide B (C26) + diglyceride (1-16:1, 2-18:1)  (cytoplasm)
   Genes: KEI1 [YDR367W] and AUR1 [YKL004W]

54. IPC synthase (PI (1-18:0, 2-18:1) ceramide-2 (C26))
   ceramide-2 (C26) + 1-phosphatidyl-1D-myo-inositol (1-18:0, 2-18:1) -> inositol-P-ceramide B (C26) + diglyceride (1-18:0, 2-18:1)  (cytoplasm)
   Genes: KEI1 [YDR367W] and AUR1 [YKL004W]

55. IPC synthase (PI (1-18:1, 2-18:1) ceramide-2 (C26))
   ceramide-2 (C26) + 1-phosphatidyl-1D-myo-inositol (1-18:1, 2-18:1) -> inositol-P-ceramide B (C26) + diglyceride (1-18:1, 2-18:1)  (cytoplasm)
   Genes: KEI1 [YDR367W] and AUR1 [YKL004W]

56. IPC synthase (PI (1-16:0, 2-16:1) ceramide-3 (C24))
   ceramide-3 (C24) + 1-phosphatidyl-1D-myo-inositol (1-16:0, 2-16:1) -> inositol-P-ceramide C (C24) + diglyceride (1-16:0, 2-16:1)  (cytoplasm)
   Genes: KEI1 [YDR367W] and AUR1 [YKL004W]

57. MIPC synthase
   GDP-alpha-D-mannose + inositol-P-ceramide C (C24) -> GDP + H+ + mannosylinositol phosphorylceramide C (C24)  (cytoplasm)
   Genes: (CSG2 [YBR036C] and CSH1 [YBR161W]) or (CSG2 [YBR036C] and SUR1 [YPL057C])
   Note: model.S(604,603) curated (PR #222)

58. IPC synthase (PI (1-16:1, 2-16:1) ceramide-3 (C24))
   ceramide-3 (C24) + 1-phosphatidyl-1D-myo-inositol (1-16:1, 2-16:1) -> inositol-P-ceramide C (C24) + diglyceride (1-16:1, 2-16:1)  (cytoplasm)
   Genes: KEI1 [YDR367W] and AUR1 [YKL004W]

59. IPC synthase (PI (1-18:0, 2-16:1) ceramide-3 (C24))
   ceramide-3 (C24) + 1-phosphatidyl-1D-myo-inositol (1-18:0, 2-16:1) -> inositol-P-ceramide C (C24) + diglyceride (1-18:0, 2-16:1)  (cytoplasm)
   Genes: KEI1 [YDR367W] and AUR1 [YKL004W]

60. IPC synthase (PI (1-18:1, 2-16:1) ceramide-3 (C24))
   ceramide-3 (C24) + 1-phosphatidyl-1D-myo-inositol (1-18:1, 2-16:1) -> inositol-P-ceramide C (C24) + diglyceride (1-18:1, 2-16:1)  (cytoplasm)
   Genes: KEI1 [YDR367W] and AUR1 [YKL004W]

61. IPC synthase (PI (1-16:0, 2-18:1) ceramide-3 (C24))
   ceramide-3 (C24) + 1-phosphatidyl-1D-myo-inositol (1-16:0, 2-18:1) -> inositol-P-ceramide C (C24) + diglyceride (1-16:0, 2-18:1)  (cytoplasm)
   Genes: KEI1 [YDR367W] and AUR1 [YKL004W]

62. IPC synthase (PI (1-16:1, 2-18:1) ceramide-3 (C24))
   ceramide-3 (C24) + 1-phosphatidyl-1D-myo-inositol (1-16:1, 2-18:1) -> inositol-P-ceramide C (C24) + diglyceride (1-16:1, 2-18:1)  (cytoplasm)
   Genes: KEI1 [YDR367W] and AUR1 [YKL004W]

63. IPC synthase (PI (1-18:0, 2-18:1) ceramide-3 (C24))
   ceramide-3 (C24) + 1-phosphatidyl-1D-myo-inositol (1-18:0, 2-18:1) -> inositol-P-ceramide C (C24) + diglyceride (1-18:0, 2-18:1)  (cytoplasm)
   Genes: KEI1 [YDR367W] and AUR1 [YKL004W]

64. IPC synthase (PI (1-18:1, 2-18:1) ceramide-3 (C24))
   ceramide-3 (C24) + 1-phosphatidyl-1D-myo-inositol (1-18:1, 2-18:1) -> inositol-P-ceramide C (C24) + diglyceride (1-18:1, 2-18:1)  (cytoplasm)
   Genes: KEI1 [YDR367W] and AUR1 [YKL004W]

65. IPC synthase (PI (1-16:0, 2-16:1) ceramide-3 (C26))
   ceramide-3 (C26) + 1-phosphatidyl-1D-myo-inositol (1-16:0, 2-16:1) -> inositol-P-ceramide C (C26) + diglyceride (1-16:0, 2-16:1)  (cytoplasm)
   Genes: KEI1 [YDR367W] and AUR1 [YKL004W]

66. MIPC synthase
   GDP-alpha-D-mannose + inositol-P-ceramide C (C26) -> GDP + H+ + mannosylinositol phosphorylceramide C (C26)  (cytoplasm)
   Genes: (CSG2 [YBR036C] and CSH1 [YBR161W]) or (CSG2 [YBR036C] and SUR1 [YPL057C])
   Note: model.S(604,604) curated (PR #222)

67. IPC synthase (PI (1-16:1, 2-16:1) ceramide-3 (C26))
   ceramide-3 (C26) + 1-phosphatidyl-1D-myo-inositol (1-16:1, 2-16:1) -> inositol-P-ceramide C (C26) + diglyceride (1-16:1, 2-16:1)  (cytoplasm)
   Genes: KEI1 [YDR367W] and AUR1 [YKL004W]

68. IPC synthase (PI (1-18:0, 2-16:1) ceramide-3 (C26))
   ceramide-3 (C26) + 1-phosphatidyl-1D-myo-inositol (1-18:0, 2-16:1) -> inositol-P-ceramide C (C26) + diglyceride (1-18:0, 2-16:1)  (cytoplasm)
   Genes: KEI1 [YDR367W] and AUR1 [YKL004W]

69. IPC synthase (PI (1-18:1, 2-16:1) ceramide-3 (C26))
   ceramide-3 (C26) + 1-phosphatidyl-1D-myo-inositol (1-18:1, 2-16:1) -> inositol-P-ceramide C (C26) + diglyceride (1-18:1, 2-16:1)  (cytoplasm)
   Genes: KEI1 [YDR367W] and AUR1 [YKL004W]

70. IPC synthase (PI (1-16:0, 2-18:1) ceramide-3 (C26))
   ceramide-3 (C26) + 1-phosphatidyl-1D-myo-inositol (1-16:0, 2-18:1) -> inositol-P-ceramide C (C26) + diglyceride (1-16:0, 2-18:1)  (cytoplasm)
   Genes: KEI1 [YDR367W] and AUR1 [YKL004W]

71. IPC synthase (PI (1-16:1, 2-18:1) ceramide-3 (C26))
   ceramide-3 (C26) + 1-phosphatidyl-1D-myo-inositol (1-16:1, 2-18:1) -> inositol-P-ceramide C (C26) + diglyceride (1-16:1, 2-18:1)  (cytoplasm)
   Genes: KEI1 [YDR367W] and AUR1 [YKL004W]

72. IPC synthase (PI (1-18:0, 2-18:1) ceramide-3 (C26))
   ceramide-3 (C26) + 1-phosphatidyl-1D-myo-inositol (1-18:0, 2-18:1) -> inositol-P-ceramide C (C26) + diglyceride (1-18:0, 2-18:1)  (cytoplasm)
   Genes: KEI1 [YDR367W] and AUR1 [YKL004W]

73. IPC synthase (PI (1-18:1, 2-18:1) ceramide-3 (C26))
   ceramide-3 (C26) + 1-phosphatidyl-1D-myo-inositol (1-18:1, 2-18:1) -> inositol-P-ceramide C (C26) + diglyceride (1-18:1, 2-18:1)  (cytoplasm)
   Genes: KEI1 [YDR367W] and AUR1 [YKL004W]

74. IPC synthase (PI (1-16:0, 2-16:1) ceramide-4 (C24))
   ceramide-4 (C24) + 1-phosphatidyl-1D-myo-inositol (1-16:0, 2-16:1) -> inositol-P-ceramide D (C24) + diglyceride (1-16:0, 2-16:1)  (cytoplasm)
   Genes: KEI1 [YDR367W] and AUR1 [YKL004W]

75. MIPC synthase
   GDP-alpha-D-mannose + inositol-P-ceramide D (C24) -> GDP + H+ + mannosylinositol phosphorylceramide D (C24)  (cytoplasm)
   Genes: (CSG2 [YBR036C] and CSH1 [YBR161W]) or (CSG2 [YBR036C] and SUR1 [YPL057C])
   Note: model.S(604,605) curated (PR #222)

76. IPC synthase (PI (1-16:1, 2-16:1) ceramide-4 (C24))
   ceramide-4 (C24) + 1-phosphatidyl-1D-myo-inositol (1-16:1, 2-16:1) -> inositol-P-ceramide D (C24) + diglyceride (1-16:1, 2-16:1)  (cytoplasm)
   Genes: KEI1 [YDR367W] and AUR1 [YKL004W]

77. IPC synthase (PI (1-18:0, 2-16:1) ceramide-4 (C24))
   ceramide-4 (C24) + 1-phosphatidyl-1D-myo-inositol (1-18:0, 2-16:1) -> inositol-P-ceramide D (C24) + diglyceride (1-18:0, 2-16:1)  (cytoplasm)
   Genes: KEI1 [YDR367W] and AUR1 [YKL004W]

78. IPC synthase (PI (1-18:1, 2-16:1) ceramide-4 (C24))
   ceramide-4 (C24) + 1-phosphatidyl-1D-myo-inositol (1-18:1, 2-16:1) -> inositol-P-ceramide D (C24) + diglyceride (1-18:1, 2-16:1)  (cytoplasm)
   Genes: KEI1 [YDR367W] and AUR1 [YKL004W]

79. IPC synthase (PI (1-16:0, 2-18:1) ceramide-4 (C24))
   ceramide-4 (C24) + 1-phosphatidyl-1D-myo-inositol (1-16:0, 2-18:1) -> inositol-P-ceramide D (C24) + diglyceride (1-16:0, 2-18:1)  (cytoplasm)
   Genes: KEI1 [YDR367W] and AUR1 [YKL004W]

80. IPC synthase (PI (1-16:1, 2-18:1) ceramide-4 (C24))
   ceramide-4 (C24) + 1-phosphatidyl-1D-myo-inositol (1-16:1, 2-18:1) -> inositol-P-ceramide D (C24) + diglyceride (1-16:1, 2-18:1)  (cytoplasm)
   Genes: KEI1 [YDR367W] and AUR1 [YKL004W]

81. IPC synthase (PI (1-18:0, 2-18:1) ceramide-4 (C24))
   ceramide-4 (C24) + 1-phosphatidyl-1D-myo-inositol (1-18:0, 2-18:1) -> inositol-P-ceramide D (C24) + diglyceride (1-18:0, 2-18:1)  (cytoplasm)
   Genes: KEI1 [YDR367W] and AUR1 [YKL004W]

82. IPC synthase (PI (1-18:1, 2-18:1) ceramide-4 (C24))
   ceramide-4 (C24) + 1-phosphatidyl-1D-myo-inositol (1-18:1, 2-18:1) -> inositol-P-ceramide D (C24) + diglyceride (1-18:1, 2-18:1)  (cytoplasm)
   Genes: KEI1 [YDR367W] and AUR1 [YKL004W]

83. IPC synthase (PI (1-16:0, 2-16:1) ceramide-4 (C26))
   ceramide-4 (C26) + 1-phosphatidyl-1D-myo-inositol (1-16:0, 2-16:1) -> inositol-P-ceramide D (C26) + diglyceride (1-16:0, 2-16:1)  (cytoplasm)
   Genes: KEI1 [YDR367W] and AUR1 [YKL004W]

84. MIPC synthase
   GDP-alpha-D-mannose + inositol-P-ceramide D (C26) -> GDP + H+ + mannosylinositol phosphorylceramide D (C26)  (cytoplasm)
   Genes: (CSG2 [YBR036C] and CSH1 [YBR161W]) or (CSG2 [YBR036C] and SUR1 [YPL057C])
   Note: model.S(604,606) curated (PR #222)

85. IPC synthase (PI (1-16:1, 2-16:1) ceramide-4 (C26))
   ceramide-4 (C26) + 1-phosphatidyl-1D-myo-inositol (1-16:1, 2-16:1) -> inositol-P-ceramide D (C26) + diglyceride (1-16:1, 2-16:1)  (cytoplasm)
   Genes: KEI1 [YDR367W] and AUR1 [YKL004W]

86. IPC synthase (PI (1-18:0, 2-16:1) ceramide-4 (C26))
   ceramide-4 (C26) + 1-phosphatidyl-1D-myo-inositol (1-18:0, 2-16:1) -> inositol-P-ceramide D (C26) + diglyceride (1-18:0, 2-16:1)  (cytoplasm)
   Genes: KEI1 [YDR367W] and AUR1 [YKL004W]

87. IPC synthase (PI (1-18:1, 2-16:1) ceramide-4 (C26))
   ceramide-4 (C26) + 1-phosphatidyl-1D-myo-inositol (1-18:1, 2-16:1) -> inositol-P-ceramide D (C26) + diglyceride (1-18:1, 2-16:1)  (cytoplasm)
   Genes: KEI1 [YDR367W] and AUR1 [YKL004W]

88. IPC synthase (PI (1-16:0, 2-18:1) ceramide-4 (C26))
   ceramide-4 (C26) + 1-phosphatidyl-1D-myo-inositol (1-16:0, 2-18:1) -> inositol-P-ceramide D (C26) + diglyceride (1-16:0, 2-18:1)  (cytoplasm)
   Genes: KEI1 [YDR367W] and AUR1 [YKL004W]

89. IPC synthase (PI (1-16:1, 2-18:1) ceramide-4 (C26))
   ceramide-4 (C26) + 1-phosphatidyl-1D-myo-inositol (1-16:1, 2-18:1) -> inositol-P-ceramide D (C26) + diglyceride (1-16:1, 2-18:1)  (cytoplasm)
   Genes: KEI1 [YDR367W] and AUR1 [YKL004W]

90. IPC synthase (PI (1-18:0, 2-18:1) ceramide-4 (C26))
   ceramide-4 (C26) + 1-phosphatidyl-1D-myo-inositol (1-18:0, 2-18:1) -> inositol-P-ceramide D (C26) + diglyceride (1-18:0, 2-18:1)  (cytoplasm)
   Genes: KEI1 [YDR367W] and AUR1 [YKL004W]

91. IPC synthase (PI (1-18:1, 2-18:1) ceramide-4 (C26))
   ceramide-4 (C26) + 1-phosphatidyl-1D-myo-inositol (1-18:1, 2-18:1) -> inositol-P-ceramide D (C26) + diglyceride (1-18:1, 2-18:1)  (cytoplasm)
   Genes: KEI1 [YDR367W] and AUR1 [YKL004W]

Genes: CSG2, CSH1, SUR1, IPT1, KEI1, AUR1